Path2Models BMID000000140486: Biotin metabolism
Organism: Legionella pneumophila (strain Lens)
17 reactions and 15 genes.
The model assigns no subsystems; reactions are grouped by the KEGG pathway of their KEGG reaction, so a group may be only a fragment of its pathway. Arrows are two-way because the pipeline did not curate directions.

reaction | equation | compartment | EC | gene rule | PMID
Biotinyl-5'-AMP:apo-[carboxylase] ligase (AMP-forming) | H(+) + AMP + Holo-[carboxylase] <=> biotinyl-5'-AMP + Apo-[carboxylase] | intracellular | 6.3.4.10, 6.3.4.11, 6.3.4.15, 6.3.4.9 | lpl0822 | -
biotin:CoA ligase (AMP-forming) | H(+) + ATP + biotin <=> diphosphate(3-) + biotinyl-5'-AMP | intracellular | 6.2.1.11, 6.3.4.10, 6.3.4.11, 6.3.4.15, 6.3.4.9 | lpl0822 | -
7,8-Diaminononanoate:carbon-dioxide cyclo-ligase | 3 H(+) + dethiobiotin(1-) + ADP + phosphate <=> 7,8-diaminononanoate cation + CO(2) + ATP | intracellular | 6.3.3.3 | lpl1553 | -
6-Carboxyhexanoyl-CoA:L-alanine C-carboxyhexanoyltransferase (decarboxylating) | H(+) + L-alanine zwitterion + pimeloyl-CoA(5-) <=> 8-amino-7-oxononanoic acid zwitterion + CoA + CO(2) | intracellular | 2.3.1.47 | lpl1555 | -
S-Adenosyl-L-methionine:8-amino-7-oxononanoate aminotransferase | 8-amino-7-oxononanoic acid zwitterion + S-adenosyl-L-methionine <=> 7,8-diaminononanoate cation + S-adenosyl-4-methylthio-2-oxobutanoate | intracellular | 2.6.1.62 | lpl1557 | -
RXN-11484.c | 8-amino-7-oxononanoic acid zwitterion + CO(2) + holo-[acyl-carrier protein] <=> Pimelyl-[acyl-carrier protein] + L-alanine zwitterion | intracellular | 2.3.1.47 | lpl1555 | -
pimelyl-[acyl-carrier protein] methyl ester hydrolase | Pimelyl-[acyl-carrier protein] + methanol <=> Pimelyl-[acyl-carrier protein] methyl ester + H2O | intracellular | 3.1.1.85 | lpl1554 | -
pimelyl-[acyl-carrier protein]-methyl-ester:NADP+ oxidoreductase | H(+) + NADPH + Enoylpimeloyl-[acp] methyl ester <=> Pimelyl-[acyl-carrier protein] methyl ester + NADP(+) | intracellular | 1.3.1.10 | lpl1820 | -
3-hydroxyglutaryl-[acp]-methyl-ester:NADP+ oxidoreductase | H(+) + NADPH + 3-Ketoglutaryl-[acp] methyl ester <=> NADP(+) + 3-Hydroxyglutaryl-[acp] methyl ester | intracellular | 1.1.1.100 | lpl1346 or lpl2157 | -
3-hydroxyglutaryl-[acp]-methyl-ester hydro-lyase | H2O + Enoylglutaryl-[acp] methyl ester <=> 3-Hydroxyglutaryl-[acp] methyl ester | intracellular | 4.2.1.59 | lpl0548 | -
glutaryl-[acp]-methyl-ester:NADP+ oxidoreductase | H(+) + NADPH + Enoylglutaryl-[acp] methyl ester <=> NADP(+) + Glutaryl-[acp] methyl ester | intracellular | 1.3.1.10 | lpl1820 | -
glutaryl-[acp]-methyl-ester:malonyl-[acyl-carrier protein] C-acyltransferase (decarboxylating) | CO(2) + holo-[acyl-carrier protein] + 3-Ketopimeloyl-[acp] methyl ester <=> carboxyacetyl-[acyl-carrier protein] + Glutaryl-[acp] methyl ester | intracellular | 2.3.1.179, 2.3.1.41 | lpl0102 or lpl0402 or lpl0403 or lpl1348 | -
S-adenosyl-L-methionine:malonyl-CoA O-methyltransferase | H(+) + S-adenosyl-L-homocysteine + Malonyl-[acp] methyl ester <=> S-adenosyl-L-methionine + carboxyacetyl-[acyl-carrier protein] | intracellular | 2.1.1.197 | lpl2251 | -
dethiobiotin:sulfur sulfurtransferase | 2 H(+) + dethiobiotin(1-) + 2 S-adenosyl-L-methionine + 2 e(-) + a sulfur acceptor <=> biotin + 2 5'-deoxyadenosine + 2 L-methionine zwitterion | intracellular | 2.8.1.6 | lpl1556 | -
malonyl-[acyl-carrier protein]-methyl-ester:malonyl-[acyl-carrier protein] C-acyltransferase | CO(2) + holo-[acyl-carrier protein] + 3-Ketoglutaryl-[acp] methyl ester <=> carboxyacetyl-[acyl-carrier protein] + Malonyl-[acp] methyl ester | intracellular | 2.3.1.179, 2.3.1.41 | lpl0102 or lpl0402 or lpl0403 or lpl1348 | -
3-hydroxypimeloyl-[acp]-methyl-ester:NADP+ oxidoreductase | H(+) + NADPH + 3-Ketopimeloyl-[acp] methyl ester <=> NADP(+) + 3-Hydroxypimeloyl-[acp] methyl ester | intracellular | 1.1.1.100 | lpl1346 or lpl2157 | -
3-hydroxypimeloyl-[acp]-methyl-ester hydro-lyase | H2O + Enoylpimeloyl-[acp] methyl ester <=> 3-Hydroxypimeloyl-[acp] methyl ester | intracellular | 4.2.1.59 | lpl0548 | -